One subsystem of KBase model GCF_000253275.1, a genome-scale metabolic model of Flavobacterium branchiophilum FL-15: 18 reactions and 12 genes.
The model file names no subsystems; reactions are grouped by the subsystem or pathway that their identifiers have in BiGG, VMH, KEGG or MetaCyc, so a group may be only a fragment of its pathway.

1. phosphoenolpyruvate:D-arabinose-5-phosphate C-(1-carboxyvinyl)transferase (phosphate-hydrolysing, 2-carboxy-2-oxoethyl-forming), EC 2.5.1.55, 4.1.2.16
   H2O + Phosphoenolpyruvate + D-Arabinose5-phosphate -> Phosphate + 3-Deoxy-D-manno-octulosonate8-phosphate  (cytosol)
   Genes: FBFL15_RS06120
   KEGG R03254

2. 3-Deoxy-D-manno-octulosonate-8-phosphate 8-phosphohydrolase, EC 3.1.3.45
   H2O + 3-Deoxy-D-manno-octulosonate8-phosphate -> Phosphate + KDO  (cytosol)
   Genes: FBFL15_RS08550
   KEGG R03350

3. CTP:3-deoxy-D-manno-octulosonate cytidylyltransferase, EC 2.7.7.38
   CTP + KDO -> PPi + H+ + CMP-KDO  (cytosol)
   Genes: FBFL15_RS06890
   KEGG R03351

4. CMP-3-deoxy-D-manno-oct-2-ulosonate:(KDO)-lipid IVA 3-deoxy-D-manno-oct-2-ulosonate transferase, EC 2.4.99.13
   CMP-KDO + KDO-lipid IV(A) <-> CMP + H+ + kdo2-lipid iva  (cytosol)
   Genes: FBFL15_RS02225
   KEGG R06285

5. Endotoxin Synthesis (lauroyl transferase), EC 2.3.1.-, 2.3.1.241
   kdo2-lipid iva + Dodecanoyl-ACP -> Lauroyl-KDO2-lipid IV(A) + ACP  (cytosol)
   Genes: FBFL15_RS06230
   KEGG R05146

6. Endotoxin Synthesis (myristoyl transferase), EC 2.3.1.-
   Lauroyl-KDO2-lipid IV(A) + Myristoyl-ACP -> kdo2-lipid a + ACP  (cytosol)
   KEGG R05075

7. CMP-3-deoxy-D-manno-oct-2-ulosonate:lipid IVA 3-deoxy-D-manno-oct-2-ulosonate transferase, EC 2.4.99.12
   CMP-KDO + Lipid IV(A) <-> CMP + H+ + KDO-lipid IV(A)  (cytosol)
   Genes: FBFL15_RS02225
   KEGG R04658

8. (R)-3-Hydroxytetradecanoly-[acyl-carrier-protein]:UDP-N-acetyl-glucosamine 3-O-(3-hydroxytetradecanoyl)transferase, EC 2.3.1.129
   UDP-N-acetylglucosamine + H+ + HMA -> UDP-3-O-(beta-hydroxymyristoyl)-N-acetylglucosamine + ACP  (cytosol)
   Genes: FBFL15_RS12575
   KEGG R04567

9. UDP-3-O-[(3R)-3-hydroxymyristoyl]-N-acetylglucosamine amidohydrolase, EC 3.5.1.108
   H2O + UDP-3-O-(beta-hydroxymyristoyl)-N-acetylglucosamine -> Acetate + UDP-3-O-(beta-hydroxymyristoyl)-D-glucosamine  (cytosol)
   KEGG R04587

10. (3R)-3-hydroxymyristoyl-[acyl-carrier protein]:UDP-3-O-[(3R)-3-hydroxymyristoyl]-alpha-D-glucosamine N-acetyltransferase, EC 2.3.1.191
   UDP-3-O-(beta-hydroxymyristoyl)-D-glucosamine + HMA -> UDP-2,3-bis(3-hydroxytetradecanoyl)glucosamine + ACP  (cytosol)
   Genes: FBFL15_RS12585 and FBFL15_RS12150 and FBFL15_RS10520
   KEGG R04550

11. UDP-2,3-bis(3-hydroxytetradecanoyl)glucosamine:2,3-bis-(3-hydroxytetradecanoyl)-alpha-D-glucosaminyl-1-phosphate 2,3-bis(3-hydroxytetradecanoyl)-glucosaminyltransferase, EC 2.4.1.182
   UDP-2,3-bis(3-hydroxytetradecanoyl)glucosamine + Lipid X <-> UDP + Lipid A disaccharide  (cytosol)
   Genes: FBFL15_RS11325
   KEGG R04606

12. ATP:2,3,2',3'-tetrakis(3-hydroxytetradecanoyl)-D-glucosaminyl-beta-D-1,6-glucosaminyl-alpha-phosphate 4-O'-phosphotransferase, EC 2.7.1.130
   ATP + Lipid A disaccharide <-> ADP + H+ + Lipid IV(A)  (cytosol)
   Genes: FBFL15_RS10840
   KEGG R04657

13. UDP-2,3-bis[(3R)-3-hydroxymyristoyl]-alpha-D-glucosamine 2,3-bis[(3R)-3-hydroxymyristoyl]-beta-D-glucosaminyl 1-phosphate phosphohydrolase, EC 3.6.1.54
   H2O + UDP-2,3-bis(3-hydroxytetradecanoyl)glucosamine -> 2 H+ + UMP + Lipid X  (cytosol)
   Genes: FBFL15_RS02190
   KEGG R04549

14. D-glycero-beta-D-manno-heptose-7-phosphate aldose-ketose-isomerase, EC 5.3.1.28
   Sedoheptulose7-phosphate -> D-Glycero-D-manno-heptose7-phosphate  (cytosol)
   KEGG R09768

15. ATP:D-glycero-beta-D-manno-heptose 7-phosphate 1-phosphotransferase, EC 2.7.1.167
   ATP + D-Glycero-D-manno-heptose7-phosphate -> ADP + H+ + D-Glycero-D-manno-heptose1-7-bisphosphate  (cytosol)
   KEGG R05646

16. D-glycero-beta-D-manno-heptose 1,7-bisphosphate 7-phosphohydrolase, EC 3.1.3.82
   H2O + D-Glycero-D-manno-heptose1-7-bisphosphate -> Phosphate + D-Glycero-D-manno-heptose1-phosphate  (cytosol)
   KEGG R05647

17. ATP:D-glycero-beta-D-manno-heptose 1-phosphate adenylyltransferase, EC 2.7.7.70
   ATP + D-Glycero-D-manno-heptose1-phosphate -> PPi + ADP-D-glycero-D-manno-heptose  (cytosol)
   KEGG R05644

18. ADP-D-glycero-D-manno-heptose 6-epimerase, EC 5.1.3.20
   ADP-D-glycero-D-manno-heptose -> ADP-L-glycero-D-manno-heptose  (cytosol)
   KEGG R05176

Genes: FBFL15_RS10840, FBFL15_RS06120, FBFL15_RS08550, FBFL15_RS11325, FBFL15_RS12585, FBFL15_RS12150, FBFL15_RS10520, FBFL15_RS06890, FBFL15_RS06230, FBFL15_RS02225, FBFL15_RS12575, FBFL15_RS02190

Subsystem: Lipopolysaccharide biosynthesis